AGORA2 Sarcina nov ERR1204026: Glutamate metabolism
Organism: Sarcina nov ERR1204026
6 reactions and 9 genes.

1. glutamate racemase, EC 5.1.1.3
   D-Glutamate <-> L-glutamate  (cytosol)
   Genes: ERR1204026.contigs.RAST.CDS.719

2. Glutamine Synthetase, EC 6.3.1.2
   ATP + L-glutamate + Ammonium -> ADP + L-glutamine + H+ + phosphate  (cytosol)
   Genes: ERR1204026.contigs.RAST.CDS.718

3. glutaminase, EC 1.4.1.13, 1.4.7.1, 3.5.1.2, 3.5.1.38, 4.3.3.6, 6.3.4.2, 6.3.5.2, 6.3.5.4, 6.3.5.5
   L-glutamine + H2O -> L-glutamate + Ammonium  (cytosol)
   Genes: (ERR1204026.contigs.RAST.CDS.1726 or ERR1204026.contigs.RAST.CDS.671) or ERR1204026.contigs.RAST.CDS.2753

4. Glutamate Decarboxylase, EC 4.1.1.15
   L-glutamate + H+ -> 4-Aminobutanoate + CO2  (cytosol)
   Genes: ERR1204026.contigs.RAST.CDS.1662

5. glutamate dehydrogenase (NADP), EC 1.4.1.4
   L-glutamate + H2O + NADP+ <-> 2-Oxoglutarate + H+ + NADPH + Ammonium  (cytosol)
   Genes: ERR1204026.contigs.RAST.CDS.1230

6. L-Glutamate:NADP+ oxidoreductase (transaminating), EC 1.4.1.13
   2 L-glutamate + NADP+ <-> 2-Oxoglutarate + L-glutamine + H+ + NADPH  (cytosol)
   Genes: ERR1204026.contigs.RAST.CDS.1537 and ERR1204026.contigs.RAST.CDS.829